Pathway: Fatty acid metabolism - Erythrobacter neustonensis
KEGG pathway pns01212
Organism: Erythrobacter neustonensis (Prokaryotes > Bacteria > Alphaproteobacteria > Erythrobacter)
The steps and any description are KEGG's general ones. This genome's genes are matched to them by orthology.
Class: Pathway map

Fatty acid biosynthesis, elongation (module M00083, complete in this genome):
(1) Acetyl-[acyl-carrier protein] + Malonyl-[acyl-carrier protein] => Acetoacetyl-[acp]. Acetyl-[acyl-carrier protein] + Malonyl-[acyl-carrier protein] <=> Acetoacetyl-[acp] + CO2 + Acyl-carrier protein (R04355, EC 2.3.1.179). Catalysed by 3-oxoacyl-[acyl-carrier-protein] synthase II: A9D12_10705.
(2) Acetoacetyl-[acp] => (3R)-3-Hydroxybutanoyl-[acyl-carrier protein]. (3R)-3-Hydroxybutanoyl-[acyl-carrier protein] + NADP+ <=> Acetoacetyl-[acp] + NADPH + H+ (R04533, EC 1.1.1.100). Catalysed by 3-oxoacyl-[acyl-carrier protein] reductase: A9D12_01215, A9D12_13045, A9D12_13160, A9D12_13240.
(3) (3R)-3-Hydroxybutanoyl-[acyl-carrier protein] => But-2-enoyl-[acyl-carrier protein]. (3R)-3-Hydroxybutanoyl-[acyl-carrier protein] <=> But-2-enoyl-[acyl-carrier protein] + H2O (R04428, EC 4.2.1.59). Catalysed by 3-hydroxyacyl-[acyl-carrier-protein] dehydratase: A9D12_10565.
(4) But-2-enoyl-[acyl-carrier protein] => Butyryl-[acp]. Butyryl-[acp] + NAD+ <=> But-2-enoyl-[acyl-carrier protein] + NADH + H+ (R04429, EC 1.3.1.9). Catalysed by enoyl-[acyl-carrier protein] reductase I: A9D12_04250; enoyl-[acyl-carrier protein] reductase II: A9D12_03090. Alternatively: Butyryl-[acp] + NADP+ <=> But-2-enoyl-[acyl-carrier protein] + NADPH + H+ (R04430, EC 1.3.1.10). Catalysed by enoyl-[acyl-carrier protein] reductase I: A9D12_04250.
(5) Butyryl-[acp] + Malonyl-[acyl-carrier protein] => 3-Oxohexanoyl-[acp]. Butyryl-[acp] + Malonyl-[acyl-carrier protein] <=> 3-Oxohexanoyl-[acp] + CO2 + Acyl-carrier protein (R04952, EC 2.3.1.179). Catalysed by 3-oxoacyl-[acyl-carrier-protein] synthase II: A9D12_10705.
(6) 3-Oxohexanoyl-[acp] => (3R)-3-Hydroxyhexanoyl-[acyl-carrier protein]. (3R)-3-Hydroxyhexanoyl-[acyl-carrier protein] + NADP+ <=> 3-Oxohexanoyl-[acp] + NADPH + H+ (R04953, EC 1.1.1.100). Catalysed by 3-oxoacyl-[acyl-carrier protein] reductase: A9D12_01215, A9D12_13045, A9D12_13160, A9D12_13240.
(7) (3R)-3-Hydroxyhexanoyl-[acyl-carrier protein] => trans-Hex-2-enoyl-[acp]. (3R)-3-Hydroxyhexanoyl-[acyl-carrier protein] <=> trans-Hex-2-enoyl-[acp] + H2O (R04954, EC 4.2.1.59). Catalysed by 3-hydroxyacyl-[acyl-carrier-protein] dehydratase: A9D12_10565.
(8) trans-Hex-2-enoyl-[acp] => Hexanoyl-[acp]. Hexanoyl-[acp] + NAD+ <=> trans-Hex-2-enoyl-[acp] + NADH + H+ (R04955, EC 1.3.1.9). Catalysed by enoyl-[acyl-carrier protein] reductase I: A9D12_04250; enoyl-[acyl-carrier protein] reductase II: A9D12_03090. Alternatively: Hexanoyl-[acp] + NADP+ <=> trans-Hex-2-enoyl-[acp] + NADPH + H+ (R04956, EC 1.3.1.10). Catalysed by enoyl-[acyl-carrier protein] reductase I: A9D12_04250.
(9) Hexanoyl-[acp] + Malonyl-[acyl-carrier protein] => 3-Oxooctanoyl-[acp]. Hexanoyl-[acp] + Malonyl-[acyl-carrier protein] <=> 3-Oxooctanoyl-[acp] + CO2 + Acyl-carrier protein (R04957, EC 2.3.1.179). Catalysed by 3-oxoacyl-[acyl-carrier-protein] synthase II: A9D12_10705.
(10) 3-Oxooctanoyl-[acp] => (3R)-3-Hydroxyoctanoyl-[acyl-carrier protein]. (3R)-3-Hydroxyoctanoyl-[acyl-carrier protein] + NADP+ <=> 3-Oxooctanoyl-[acp] + NADPH + H+ (R04536, EC 1.1.1.100). Catalysed by 3-oxoacyl-[acyl-carrier protein] reductase: A9D12_01215, A9D12_13045, A9D12_13160, A9D12_13240.
(11) (3R)-3-Hydroxyoctanoyl-[acyl-carrier protein] => trans-Oct-2-enoyl-[acp]. (3R)-3-Hydroxyoctanoyl-[acyl-carrier protein] <=> trans-Oct-2-enoyl-[acp] + H2O (R04537, EC 4.2.1.59). Catalysed by 3-hydroxyacyl-[acyl-carrier-protein] dehydratase: A9D12_10565.
(12) trans-Oct-2-enoyl-[acp] => Octanoyl-[acp]. Octanoyl-[acp] + NAD+ <=> trans-Oct-2-enoyl-[acp] + NADH + H+ (R04958, EC 1.3.1.9). Catalysed by enoyl-[acyl-carrier protein] reductase I: A9D12_04250; enoyl-[acyl-carrier protein] reductase II: A9D12_03090. Alternatively: Octanoyl-[acp] + NADP+ <=> trans-Oct-2-enoyl-[acp] + NADPH + H+ (R04959, EC 1.3.1.10). Catalysed by enoyl-[acyl-carrier protein] reductase I: A9D12_04250.
(13) Octanoyl-[acp] + Malonyl-[acyl-carrier protein] => 3-Oxodecanoyl-[acp]. Octanoyl-[acp] + Malonyl-[acyl-carrier protein] <=> 3-Oxodecanoyl-[acp] + CO2 + Acyl-carrier protein (R04960, EC 2.3.1.179). Catalysed by 3-oxoacyl-[acyl-carrier-protein] synthase II: A9D12_10705.
(14) 3-Oxodecanoyl-[acp] => (3R)-3-Hydroxydecanoyl-[acyl-carrier protein]. (3R)-3-Hydroxydecanoyl-[acyl-carrier protein] + NADP+ <=> 3-Oxodecanoyl-[acp] + NADPH (R04534, EC 1.1.1.100). Catalysed by 3-oxoacyl-[acyl-carrier protein] reductase: A9D12_01215, A9D12_13045, A9D12_13160, A9D12_13240.
(15) (3R)-3-Hydroxydecanoyl-[acyl-carrier protein] => trans-Dec-2-enoyl-[acp]. (3R)-3-Hydroxydecanoyl-[acyl-carrier protein] <=> trans-Dec-2-enoyl-[acp] + H2O (R04535, EC 4.2.1.59). Catalysed by 3-hydroxyacyl-[acyl-carrier-protein] dehydratase: A9D12_10565.
(16) trans-Dec-2-enoyl-[acp] => Decanoyl-[acp]. Decanoyl-[acp] + NAD+ <=> trans-Dec-2-enoyl-[acp] + NADH + H+ (R04961, EC 1.3.1.9). Catalysed by enoyl-[acyl-carrier protein] reductase I: A9D12_04250; enoyl-[acyl-carrier protein] reductase II: A9D12_03090. Alternatively: Decanoyl-[acp] + NADP+ <=> trans-Dec-2-enoyl-[acp] + NADPH + H+ (R04962, EC 1.3.1.10). Catalysed by enoyl-[acyl-carrier protein] reductase I: A9D12_04250.
(17) Decanoyl-[acp] + Malonyl-[acyl-carrier protein] => 3-Oxododecanoyl-[acp]. Decanoyl-[acp] + Malonyl-[acyl-carrier protein] <=> 3-Oxododecanoyl-[acp] + CO2 + Acyl-carrier protein (R04963, EC 2.3.1.179). Catalysed by 3-oxoacyl-[acyl-carrier-protein] synthase II: A9D12_10705.
(18) 3-Oxododecanoyl-[acp] => (3R)-3-Hydroxydodecanoyl-[acyl-carrier protein]. (3R)-3-Hydroxydodecanoyl-[acyl-carrier protein] + NADP+ <=> 3-Oxododecanoyl-[acp] + NADPH + H+ (R04964, EC 1.1.1.100). Catalysed by 3-oxoacyl-[acyl-carrier protein] reductase: A9D12_01215, A9D12_13045, A9D12_13160, A9D12_13240.
(19) (3R)-3-Hydroxydodecanoyl-[acyl-carrier protein] => trans-Dodec-2-enoyl-[acp]. (3R)-3-Hydroxydodecanoyl-[acyl-carrier protein] <=> trans-Dodec-2-enoyl-[acp] + H2O (R04965, EC 4.2.1.59). Catalysed by 3-hydroxyacyl-[acyl-carrier-protein] dehydratase: A9D12_10565.
(20) trans-Dodec-2-enoyl-[acp] => Dodecanoyl-[acyl-carrier protein]. Dodecanoyl-[acyl-carrier protein] + NAD+ <=> trans-Dodec-2-enoyl-[acp] + NADH + H+ (R04724, EC 1.3.1.9). Catalysed by enoyl-[acyl-carrier protein] reductase I: A9D12_04250; enoyl-[acyl-carrier protein] reductase II: A9D12_03090. Alternatively: Dodecanoyl-[acyl-carrier protein] + NADP+ <=> trans-Dodec-2-enoyl-[acp] + NADPH + H+ (R04725, EC 1.3.1.10). Catalysed by enoyl-[acyl-carrier protein] reductase I: A9D12_04250.
(21) Dodecanoyl-[acyl-carrier protein] + Malonyl-[acyl-carrier protein] => 3-Oxotetradecanoyl-[acp]. Dodecanoyl-[acyl-carrier protein] + Malonyl-[acyl-carrier protein] <=> 3-Oxotetradecanoyl-[acp] + CO2 + Acyl-carrier protein (R04726, EC 2.3.1.179). Catalysed by 3-oxoacyl-[acyl-carrier-protein] synthase II: A9D12_10705.
(22) 3-Oxotetradecanoyl-[acp] => (3R)-3-Hydroxytetradecanoyl-[acyl-carrier protein]. (3R)-3-Hydroxytetradecanoyl-[acyl-carrier protein] + NADP+ <=> 3-Oxotetradecanoyl-[acp] + NADPH + H+ (R04566, EC 1.1.1.100). Catalysed by 3-oxoacyl-[acyl-carrier protein] reductase: A9D12_01215, A9D12_13045, A9D12_13160, A9D12_13240.
(23) (3R)-3-Hydroxytetradecanoyl-[acyl-carrier protein] => trans-Tetradec-2-enoyl-[acp]. (3R)-3-Hydroxytetradecanoyl-[acyl-carrier protein] <=> trans-Tetradec-2-enoyl-[acp] + H2O (R04568, EC 4.2.1.59). Catalysed by 3-hydroxyacyl-[acyl-carrier-protein] dehydratase: A9D12_10565.
(24) trans-Tetradec-2-enoyl-[acp] => Tetradecanoyl-[acp]. Tetradecanoyl-[acp] + NAD+ <=> trans-Tetradec-2-enoyl-[acp] + NADH + H+ (R04966, EC 1.3.1.9). Catalysed by enoyl-[acyl-carrier protein] reductase I: A9D12_04250; enoyl-[acyl-carrier protein] reductase II: A9D12_03090. Alternatively: Tetradecanoyl-[acp] + NADP+ <=> trans-Tetradec-2-enoyl-[acp] + NADPH + H+ (R04967, EC 1.3.1.10). Catalysed by enoyl-[acyl-carrier protein] reductase I: A9D12_04250.
(25) Tetradecanoyl-[acp] + Malonyl-[acyl-carrier protein] => 3-Oxohexadecanoyl-[acp]. Tetradecanoyl-[acp] + Malonyl-[acyl-carrier protein] <=> 3-Oxohexadecanoyl-[acp] + CO2 + Acyl-carrier protein (R04968, EC 2.3.1.179). Catalysed by 3-oxoacyl-[acyl-carrier-protein] synthase II: A9D12_10705.
(26) 3-Oxohexadecanoyl-[acp] => (3R)-3-Hydroxypalmitoyl-[acyl-carrier protein]. (3R)-3-Hydroxypalmitoyl-[acyl-carrier protein] + NADP+ <=> 3-Oxohexadecanoyl-[acp] + NADPH + H+ (R04543, EC 1.1.1.100). Catalysed by 3-oxoacyl-[acyl-carrier protein] reductase: A9D12_01215, A9D12_13045, A9D12_13160, A9D12_13240.
(27) (3R)-3-Hydroxypalmitoyl-[acyl-carrier protein] => trans-Hexadec-2-enoyl-[acp]. (3R)-3-Hydroxypalmitoyl-[acyl-carrier protein] <=> trans-Hexadec-2-enoyl-[acp] + H2O (R04544, EC 4.2.1.59). Catalysed by 3-hydroxyacyl-[acyl-carrier-protein] dehydratase: A9D12_10565.
(28) trans-Hexadec-2-enoyl-[acp] => Hexadecanoyl-[acp]. Hexadecanoyl-[acp] + NAD+ <=> trans-Hexadec-2-enoyl-[acp] + NADH + H+ (R04969, EC 1.3.1.9). Catalysed by enoyl-[acyl-carrier protein] reductase I: A9D12_04250; enoyl-[acyl-carrier protein] reductase II: A9D12_03090. Alternatively: Hexadecanoyl-[acp] + NADP+ <=> trans-Hexadec-2-enoyl-[acp] + NADPH + H+ (R04970, EC 1.3.1.10). Catalysed by enoyl-[acyl-carrier protein] reductase I: A9D12_04250.

Fatty acid biosynthesis, initiation (module M00082, complete in this genome):
(1) Acetyl-CoA => Malonyl-CoA. ATP + Acetyl-CoA + HCO3- <=> ADP + Orthophosphate + Malonyl-CoA (R00742, EC 6.4.1.2). Catalysed by acetyl-CoA carboxylase, biotin carboxylase subunit: A9D12_10320; acetyl-CoA carboxylase carboxyl transferase subunit alpha: A9D12_09060, A9D12_10985; acetyl-CoA carboxylase carboxyl transferase subunit beta: A9D12_13445; acetyl-CoA carboxylase biotin carboxyl carrier protein: A9D12_10325.
(2) Malonyl-CoA => Malonyl-[acyl-carrier protein]. Malonyl-CoA + Acyl-carrier protein <=> CoA + Malonyl-[acyl-carrier protein] (R01626, EC 2.3.1.39). Catalysed by [acyl-carrier-protein] S-malonyltransferase: A9D12_13165.
(3) From the substrate of step 1: Acetyl-CoA => Acetyl-[acyl-carrier protein]. Reaction R01624. No gene is listed for this step.
(4) Acetyl-[acyl-carrier protein] + Malonyl-[acyl-carrier protein] => Acetoacetyl-[acp]. Reaction R04355 (A9D12_10705), as in step 1 of module M00083.
* Alternative to steps 3-4: Acetyl-CoA + Malonyl-[acyl-carrier protein] => Acetoacetyl-[acp]. Acetyl-CoA + Malonyl-[acyl-carrier protein] <=> Acetoacetyl-[acp] + CoA + CO2 (R10707, EC 2.3.1.180). Catalysed by 3-oxoacyl-[acyl-carrier-protein] synthase III: A9D12_00360.

beta-Oxidation (module M00087, partly present):
(1) Palmitoyl-CoA => trans-Hexadec-2-enoyl-CoA. Palmitoyl-CoA + FAD <=> trans-Hexadec-2-enoyl-CoA + FADH2 (R01279, EC 1.3.8.7, 1.3.8.8). Catalysed by acyl-CoA dehydrogenase: A9D12_01220, A9D12_02315, A9D12_05920, A9D12_07780, A9D12_12450; long-chain-acyl-CoA dehydrogenase: A9D12_06700.
(2) trans-Hexadec-2-enoyl-CoA <=> (S)-3-Hydroxyhexadecanoyl-CoA. (S)-3-Hydroxyhexadecanoyl-CoA <=> trans-Hexadec-2-enoyl-CoA + H2O (R04738, EC 4.2.1.17). Catalysed by enoyl-CoA hydratase: A9D12_02895.
(3) (S)-3-Hydroxyhexadecanoyl-CoA <=> 3-Oxopalmitoyl-CoA. Reaction R04737. No gene is listed for this step.
(4) 3-Oxopalmitoyl-CoA <=> Tetradecanoyl-CoA + Acetyl-CoA. Tetradecanoyl-CoA + Acetyl-CoA <=> CoA + 3-Oxopalmitoyl-CoA (R03991, EC 2.3.1.16). Catalysed by acetyl-CoA acyltransferase: A9D12_05340, A9D12_08575.
(5) Tetradecanoyl-CoA => trans-Tetradec-2-enoyl-CoA. Tetradecanoyl-CoA + FAD <=> trans-Tetradec-2-enoyl-CoA + FADH2 (R03990, EC 1.3.8.7, 1.3.8.8). Catalysed by acyl-CoA dehydrogenase: A9D12_01220, A9D12_02315, A9D12_05920, A9D12_07780, A9D12_12450; long-chain-acyl-CoA dehydrogenase: A9D12_06700.
(6) trans-Tetradec-2-enoyl-CoA <=> (S)-3-Hydroxytetradecanoyl-CoA. (S)-3-Hydroxytetradecanoyl-CoA <=> trans-Tetradec-2-enoyl-CoA + H2O (R04740, EC 4.2.1.17). Catalysed by enoyl-CoA hydratase: A9D12_02895.
(7) (S)-3-Hydroxytetradecanoyl-CoA <=> 3-Oxotetradecanoyl-CoA. Reaction R04739. No gene is listed for this step.
(8) 3-Oxotetradecanoyl-CoA <=> Lauroyl-CoA + Acetyl-CoA. Lauroyl-CoA + Acetyl-CoA <=> CoA + 3-Oxotetradecanoyl-CoA (R03858, EC 2.3.1.16). Catalysed by acetyl-CoA acyltransferase: A9D12_05340, A9D12_08575.
(9) Lauroyl-CoA => 2-trans-Dodecenoyl-CoA. Lauroyl-CoA + FAD <=> 2-trans-Dodecenoyl-CoA + FADH2 (R03857, EC 1.3.8.7, 1.3.8.8). Catalysed by acyl-CoA dehydrogenase: A9D12_01220, A9D12_02315, A9D12_05920, A9D12_07780, A9D12_12450; long-chain-acyl-CoA dehydrogenase: A9D12_06700.
(10) 2-trans-Dodecenoyl-CoA <=> (S)-3-Hydroxydodecanoyl-CoA. (S)-3-Hydroxydodecanoyl-CoA <=> 2-trans-Dodecenoyl-CoA + H2O (R04170, EC 4.2.1.17). Catalysed by enoyl-CoA hydratase: A9D12_02895.
(11) (S)-3-Hydroxydodecanoyl-CoA <=> 3-Oxododecanoyl-CoA. Reaction R04741. No gene is listed for this step.
(12) 3-Oxododecanoyl-CoA <=> Decanoyl-CoA + Acetyl-CoA. Decanoyl-CoA + Acetyl-CoA <=> CoA + 3-Oxododecanoyl-CoA (R04742, EC 2.3.1.16). Catalysed by acetyl-CoA acyltransferase: A9D12_05340, A9D12_08575.
(13) Decanoyl-CoA => trans-Dec-2-enoyl-CoA. Decanoyl-CoA + FAD <=> trans-Dec-2-enoyl-CoA + FADH2 (R04754, EC 1.3.8.7, 1.3.8.8). Catalysed by acyl-CoA dehydrogenase: A9D12_01220, A9D12_02315, A9D12_05920, A9D12_07780, A9D12_12450; long-chain-acyl-CoA dehydrogenase: A9D12_06700.
(14) trans-Dec-2-enoyl-CoA <=> (S)-Hydroxydecanoyl-CoA. (S)-Hydroxydecanoyl-CoA <=> trans-Dec-2-enoyl-CoA + H2O (R04744, EC 4.2.1.17). Catalysed by enoyl-CoA hydratase: A9D12_02895.
(15) (S)-Hydroxydecanoyl-CoA <=> 3-Oxodecanoyl-CoA. Reaction R04743. No gene is listed for this step.
(16) 3-Oxodecanoyl-CoA <=> Octanoyl-CoA + Acetyl-CoA. Octanoyl-CoA + Acetyl-CoA <=> CoA + 3-Oxodecanoyl-CoA (R03778, EC 2.3.1.16). Catalysed by acetyl-CoA acyltransferase: A9D12_05340, A9D12_08575.
(17) Octanoyl-CoA => trans-Oct-2-enoyl-CoA. Octanoyl-CoA + FAD <=> trans-Oct-2-enoyl-CoA + FADH2 (R03777, EC 1.3.8.7, 1.3.8.8). Catalysed by acyl-CoA dehydrogenase: A9D12_01220, A9D12_02315, A9D12_05920, A9D12_07780, A9D12_12450; long-chain-acyl-CoA dehydrogenase: A9D12_06700.
(18) trans-Oct-2-enoyl-CoA <=> (S)-3-Hydroxyoctanoyl-CoA. (S)-3-Hydroxyoctanoyl-CoA <=> trans-Oct-2-enoyl-CoA + H2O (R04746, EC 4.2.1.17). Catalysed by enoyl-CoA hydratase: A9D12_02895.
(19) (S)-3-Hydroxyoctanoyl-CoA <=> 3-Oxooctanoyl-CoA. Reaction R04745. No gene is listed for this step.
(20) 3-Oxooctanoyl-CoA <=> Hexanoyl-CoA + Acetyl-CoA. Hexanoyl-CoA + Acetyl-CoA <=> CoA + 3-Oxooctanoyl-CoA (R04747, EC 2.3.1.16). Catalysed by acetyl-CoA acyltransferase: A9D12_05340, A9D12_08575.
(21) Hexanoyl-CoA => trans-Hex-2-enoyl-CoA. Hexanoyl-CoA + FAD <=> trans-Hex-2-enoyl-CoA + FADH2 (R04751, EC 1.3.8.7, 1.3.8.8). Catalysed by acyl-CoA dehydrogenase: A9D12_01220, A9D12_02315, A9D12_05920, A9D12_07780, A9D12_12450; long-chain-acyl-CoA dehydrogenase: A9D12_06700.
(22) trans-Hex-2-enoyl-CoA <=> (S)-Hydroxyhexanoyl-CoA. (S)-Hydroxyhexanoyl-CoA <=> trans-Hex-2-enoyl-CoA + H2O (R04749, EC 4.2.1.17). Catalysed by enoyl-CoA hydratase: A9D12_02895.
(23) (S)-Hydroxyhexanoyl-CoA <=> 3-Oxohexanoyl-CoA. Reaction R04748. No gene is listed for this step.
(24) 3-Oxohexanoyl-CoA <=> Butanoyl-CoA + Acetyl-CoA. Acetyl-CoA + Butanoyl-CoA <=> CoA + 3-Oxohexanoyl-CoA (R01177, EC 2.3.1.16, 2.3.1.9). Catalysed by acetyl-CoA C-acetyltransferase: A9D12_05340, A9D12_05435, A9D12_06710, A9D12_06715, A9D12_08575, A9D12_12690.
(25) Butanoyl-CoA <=> Crotonoyl-CoA. Butanoyl-CoA + FAD <=> FADH2 + Crotonoyl-CoA (R01175, EC 1.3.8.7). Catalysed by acyl-CoA dehydrogenase: A9D12_01220, A9D12_02315, A9D12_05920, A9D12_07780, A9D12_12450.
(26) Crotonoyl-CoA <=> (S)-3-Hydroxybutanoyl-CoA. (S)-3-Hydroxybutanoyl-CoA <=> Crotonoyl-CoA + H2O (R03026, EC 4.2.1.17). Catalysed by enoyl-CoA hydratase: A9D12_02895.
(27) (S)-3-Hydroxybutanoyl-CoA <=> Acetoacetyl-CoA. Reaction R01975. No gene is listed for this step.
(28) Acetoacetyl-CoA <=> Acetyl-CoA. 2 Acetyl-CoA <=> CoA + Acetoacetyl-CoA (R00238, EC 2.3.1.16, 2.3.1.9). Catalysed by acetyl-CoA C-acetyltransferase: A9D12_05340, A9D12_05435, A9D12_06710, A9D12_06715, A9D12_08575, A9D12_12690.

Further reactions:
* Hexadecanoic acid => Palmitoyl-CoA. ATP + Hexadecanoic acid + CoA <=> AMP + Palmitoyl-CoA + Diphosphate (R01280, EC 6.2.1.3). Catalysed by long-chain-fatty-acid---CoA ligase: A9D12_04315, A9D12_05040.
* Hexadecanoyl-[acp] => 3-Oxostearoyl-[acp]. Hexadecanoyl-[acp] + Malonyl-[acyl-carrier protein] <=> 3-Oxostearoyl-[acp] + Acyl-carrier protein + CO2 (R07762, EC 2.3.1.179). Catalysed by 3-oxoacyl-[acyl-carrier-protein] synthase II: A9D12_10705.
* 3-Oxostearoyl-[acp] => (3R)-3-Hydroxyoctadecanoyl-[acyl-carrier protein]. 3-Oxostearoyl-[acp] + NADPH + H+ <=> (3R)-3-Hydroxyoctadecanoyl-[acyl-carrier protein] + NADP+ (R07763, EC 1.1.1.100). Catalysed by 3-oxoacyl-[acyl-carrier protein] reductase: A9D12_01215, A9D12_13045, A9D12_13160, A9D12_13240.
* (3R)-3-Hydroxyoctadecanoyl-[acyl-carrier protein] => (2E)-Octadecenoyl-[acp]. (3R)-3-Hydroxyoctadecanoyl-[acyl-carrier protein] <=> (2E)-Octadecenoyl-[acp] + H2O (R07764, EC 2.3.1.-, 4.2.1.-). Catalysed by 3-hydroxyacyl-[acyl-carrier-protein] dehydratase: A9D12_10565.
* (2E)-Octadecenoyl-[acp] => Octadecanoyl-[acyl-carrier protein]. (2E)-Octadecenoyl-[acp] + NADH + H+ <=> Octadecanoyl-[acyl-carrier protein] + NAD+ (R07765, EC 1.3.1.9). Catalysed by enoyl-[acyl-carrier protein] reductase I: A9D12_04250; enoyl-[acyl-carrier protein] reductase II: A9D12_03090.

Modules complete in this genome:
* beta-Oxidation, acyl-CoA synthesis (M00086)
* Fatty acid biosynthesis, initiation (M00082)
* Fatty acid biosynthesis, elongation (M00083)
